Chloroalkane and chloroalkene degradation in Clostridiales bacterium UBA644 (metagenomic species pangenome msp_0771)
Subsystem of Gut microbiome atlas model msp_0771, a genome-scale metabolic model of Clostridiales bacterium UBA644 (metagenomic species pangenome msp_0771). It holds 5 reactions.
The model file names no subsystems; reactions are grouped by the subsystem or pathway that their identifiers have in BiGG, VMH, KEGG or MetaCyc, so a group may be only a fragment of its pathway.

reaction | equation | compartment | EC | gene rule | PMID
rxn03598: Chloroacetaldehyde:NAD+ oxidoreductase | H2O + NAD + 2-Chloroethanal => NADH + 2 H+ + Chloroacetic acid | cytosol | 1.2.1.3 | - | -
rxn14054: trans-3-Chloro-2-propene-1-ol:NAD+ oxidoreductase | NAD + trans-3-Chloro-2-propene-1-ol <=> NADH + H+ + 3-Chloroallyl aldehyde | cytosol | 1.1.1.1 | - | -
rxn03552 | H2O + 3-Chloroallyl aldehyde => 3 H+ + trans-3-Chloroacrylic acid | cytosol | 1.2.1.3 | - | -
rxn14089: cis-3-Chloro-2-propene-1-ol:NAD+ oxidoreductase | NAD + cis-3-Chloro-2-propene-1-ol <=> NADH + H+ + cis-3-Chloroallyl aldehyde | cytosol | 1.1.1.1 | - | -
rxn06890 | H2O + cis-3-Chloroallyl aldehyde => 3 H+ + cis-3-Chloroacrylic acid | cytosol | 1.2.1.3 | - | -